Pathway: Tyrosine metabolism - Klebsiella variicola At-22
KEGG pathway kva00350
Organism: Klebsiella variicola At-22 (Prokaryotes > Bacteria > Enterobacteria > Klebsiella)
Genes are placed on KEGG's reference pathway by orthology. The organism may not use every step.
Class: Metabolism > Amino acid metabolism

Homoprotocatechuate degradation, homoprotocatechuate => 2-oxohept-3-enedioate (module M00533, complete in this genome)
(1) 3,4-Dihydroxyphenylacetate <=> 2-Hydroxy-5-carboxymethylmuconate semialdehyde. 3,4-Dihydroxyphenylacetate + Oxygen <=> 2-Hydroxy-5-carboxymethylmuconate semialdehyde (R03303, EC 1.13.11.15). Catalysed by 3,4-dihydroxyphenylacetate 2,3-dioxygenase: Kvar_4466.
(2) 2-Hydroxy-5-carboxymethylmuconate semialdehyde <=> 5-Carboxymethyl-2-hydroxymuconate. 2-Hydroxy-5-carboxymethylmuconate semialdehyde + NAD+ + H2O <=> 5-Carboxymethyl-2-hydroxymuconate + NADH + H+ (R04418, EC 1.2.1.60). Catalysed by 5-carboxymethyl-2-hydroxymuconic-semialdehyde dehydrogenase: Kvar_4465.
(3) 5-Carboxymethyl-2-hydroxymuconate <=> 5-Carboxy-2-oxohept-3-enedioate (R04379, EC 5.3.3.10). Catalysed by 5-carboxymethyl-2-hydroxymuconate isomerase: Kvar_4467.
(4) 5-Carboxy-2-oxohept-3-enedioate => 2-Hydroxyhepta-2,4-dienedioate. 5-Carboxy-2-oxohept-3-enedioate <=> 2-Hydroxyhepta-2,4-dienedioate + CO2 (R04380, EC 4.1.1.68). Catalysed by 5-oxopent-3-ene-1,2,5-tricarboxylate decarboxylase / 2-hydroxyhepta-2,4-diene-1,7-dioate isomerase: Kvar_4463, Kvar_4464.
(5) 2-Hydroxyhepta-2,4-dienedioate <=> 2-Oxohept-3-enedioate. 2-Oxohept-3-enedioate <=> 2-Hydroxyhepta-2,4-dienedioate (R04134, EC 5.3.3.-). Catalysed by 5-oxopent-3-ene-1,2,5-tricarboxylate decarboxylase / 2-hydroxyhepta-2,4-diene-1,7-dioate isomerase: Kvar_4463, Kvar_4464.

Further reactions
  L-Tyrosine <=> 3-(4-Hydroxyphenyl)pyruvate. L-Tyrosine + 2-Oxoglutarate <=> 3-(4-Hydroxyphenyl)pyruvate + L-Glutamate (R00734, EC 2.6.1.1, 2.6.1.57, 2.6.1.9). Catalysed by aspartate aminotransferase: Kvar_1674, Kvar_3162, Kvar_4111; aspartate aminotransferase: Kvar_3421; histidinol-phosphate aminotransferase: Kvar_1578; aromatic-amino-acid transaminase: Kvar_2936, Kvar_4807.
  4-Fumarylacetoacetate => Acetoacetate + Fumarate. Acetoacetate + Fumarate <=> 4-Fumarylacetoacetate + H2O (R01364, EC 3.7.1.2). Catalysed by fumarylacetoacetate (FAA) hydrolase: Kvar_1103.
  3,4-Dihydroxyphenylacetaldehyde => 3,4-Dihydroxyphenylacetate. 3,4-Dihydroxyphenylacetaldehyde + NAD+ + H2O <=> 3,4-Dihydroxyphenylacetate + NADH + H+ (R03300, EC 1.2.1.39). Catalysed by phenylacetaldehyde dehydrogenase: Kvar_2913, Kvar_3837.
  Tyramine => 4-Hydroxyphenylacetaldehyde. Tyramine + H2O + Oxygen <=> 4-Hydroxyphenylacetaldehyde + Ammonia + Hydrogen peroxide (R02382, EC 1.4.3.21). Catalysed by primary-amine oxidase: Kvar_2900.
  4-Hydroxyphenylacetaldehyde <=> 4-Hydroxyphenylacetate. 4-Hydroxyphenylacetaldehyde + NAD+ + H2O <=> 4-Hydroxyphenylacetate + NADH + H+ (R02695, EC 1.2.1.39). Catalysed by phenylacetaldehyde dehydrogenase: Kvar_2913, Kvar_3837.
  4-Hydroxyphenylacetate => 3,4-Dihydroxyphenylacetate. 4-Hydroxyphenylacetate + Oxygen + NADH + H+ <=> 3,4-Dihydroxyphenylacetate + NAD+ + H2O (R02698, EC 1.14.14.9). Catalysed by 4-hydroxyphenylacetate 3-monooxygenase: Kvar_4472; flavin reductase (NADH): Kvar_4473.
  4-Hydroxyphenylacetaldehyde => 4-Hydroxyphenylethanol. 4-Hydroxyphenylethanol + NAD+ <=> 4-Hydroxyphenylacetaldehyde + NADH + H+ (R04304, EC 1.1.1.90). Catalysed by aryl-alcohol dehydrogenase: Kvar_2358.
  2-Hydroxyhepta-2,4-dienedioate => 2,4-Dihydroxyhept-2-enedioate. 2-Hydroxyhepta-2,4-dienedioate + H2O <=> 2,4-Dihydroxyhept-2-enedioate (R06897, EC 4.2.1.-). Catalysed by 2-oxo-hept-3-ene-1,7-dioate hydratase: Kvar_4468.
  2,4-Dihydroxyhept-2-enedioate => Succinate semialdehyde. Succinate semialdehyde + Pyruvate <=> 2,4-Dihydroxyhept-2-enedioate (R01647, EC 4.1.2.52). Catalysed by 4-hydroxy-2-oxoheptanedioate aldolase: Kvar_4469.
  Succinate semialdehyde => Succinate. Succinate semialdehyde + NAD+ + H2O <=> Succinate + NADH + H+ (R00713, EC 1.2.1.16). Catalysed by succinate-semialdehyde dehydrogenase / glutarate-semialdehyde dehydrogenase: Kvar_3367, Kvar_4131, Kvar_4484.
  Succinate semialdehyde => Succinate. Succinate semialdehyde + NADP+ + H2O <=> Succinate + NADPH + H+ (R00714, EC 1.2.1.16, 1.2.1.79). Catalysed by succinate-semialdehyde dehydrogenase / glutarate-semialdehyde dehydrogenase: Kvar_3367, Kvar_4131, Kvar_4484.
  2-Oxohept-3-enedioate => 2,4-Dihydroxyhept-2-enedioate. 2-Oxohept-3-enedioate + H2O <=> 2,4-Dihydroxyhept-2-enedioate (R04132, EC 4.2.1.-). Catalysed by 2-oxo-hept-3-ene-1,7-dioate hydratase: Kvar_4468.
  Dopamine => 3,4-Dihydroxyphenylacetaldehyde. Dopamine + H2O + Oxygen <=> 3,4-Dihydroxyphenylacetaldehyde + Ammonia + Hydrogen peroxide (R04300, EC 1.4.3.21). Catalysed by primary-amine oxidase: Kvar_2900.
  3-Hydroxyphenylacetate => 3,4-Dihydroxyphenylacetate. 3-Hydroxyphenylacetate + Oxygen + NADH + H+ <=> 3,4-Dihydroxyphenylacetate + NAD+ + H2O (R03299, EC 1.14.14.9). Catalysed by 4-hydroxyphenylacetate 3-monooxygenase: Kvar_4472; flavin reductase (NADH): Kvar_4473.
  (R)-3-(4-Hydroxyphenyl)lactate <=> 3-(4-Hydroxyphenyl)pyruvate. (R)-3-(4-Hydroxyphenyl)lactate + NAD+ <=> 3-(4-Hydroxyphenyl)pyruvate + NADH + H+ (R03337, EC 1.1.1.237). Catalysed by hydroxycarboxylate dehydrogenase B: Kvar_2185.
  (R)-3-(4-Hydroxyphenyl)lactate <=> 3-(4-Hydroxyphenyl)pyruvate. (R)-3-(4-Hydroxyphenyl)lactate + NADP+ <=> 3-(4-Hydroxyphenyl)pyruvate + NADPH + H+ (R03339, EC 1.1.1.237). Catalysed by hydroxycarboxylate dehydrogenase B: Kvar_2185.
  3,4-Dihydroxyphenylethyleneglycol <=> 3,4-Dihydroxymandelaldehyde. 3,4-Dihydroxyphenylethyleneglycol + NAD+ <=> 3,4-Dihydroxymandelaldehyde + NADH + H+ (R04880, EC 1.1.1.1). Catalysed by S-(hydroxymethyl)glutathione dehydrogenase / alcohol dehydrogenase: Kvar_2351; acetaldehyde dehydrogenase / alcohol dehydrogenase: Kvar_1983; alcohol dehydrogenase, propanol-preferring: Kvar_2451; alcohol dehydrogenase: Kvar_5012.

Modules complete in this genome
  Homoprotocatechuate degradation, homoprotocatechuate => 2-oxohept-3-enedioate (M00533)
